Pathway: Nucleotide excision repair - Xanthomonas campestris pv. campestris 8004
KEGG pathway xcb03420
Organism: Xanthomonas campestris pv. campestris 8004 (Prokaryotes > Bacteria > other Gammaproteobacteria > Xanthomonas)
Derived from the reference map by orthology, which does not show that the pathway is active here.
Class: Genetic Information Processing > Replication and repair

## Genes
  XC_1416: transcription-repair coupling factor [K03723; EC 5.6.2.4]
  XC_3161: excinuclease ABC subunit A [K03701]
  XC_3094: excinuclease ABC subunit A [K03701]
  XC_1628: excinuclease ABC subunit B [K03702]
  XC_2000: excinuclease ABC subunit C [K03703]
  XC_4115: DNA helicase II [K03657; EC 5.6.2.4]
  XC_4109: DNA polymerase I [K02335; EC 2.7.7.7]
  XC_2664: DNA ligase [K01972; EC 6.5.1.2]
